One subsystem of Model Exported from COBRA Toolbox (hongzhonglu/yeast_GEM_multi_omics_analysis), a genome-scale metabolic model of Saccharomyces cerevisiae S288C: 67 reactions and 39 genes.

reaction | equation | compartment | EC | gene rule | PMID
3',5'-cyclic-nucleotide phosphodiesterase | 3',5'-cyclic AMP + H2O -> AMP + H+ | cytoplasm | - | PDE1 or PDE2 | -
3',5'-cyclic-nucleotide phosphodiesterase | 3',5'-cyclic dAMP + H2O -> dAMP + H+ | cytoplasm | - | PDE2 | -
deoxyadenylate kinase | ATP + dAMP <-> ADP + dADP | cytoplasm | - | FAP7 | -
guanylate kinase (GMP:dATP) | dATP + GMP <-> dADP + GDP | cytoplasm | - | GUK1 | -
nucleoside diphosphate kinase | ATP + dADP -> ADP + dATP | cytoplasm | - | YNK1 | -
dATP deamination | dATP + H+ + H2O -> ammonium + dITP | cytoplasm | - | - | -
nucleoside diphosphate kinase | ATP + dIDP <-> ADP + dITP | cytoplasm | - | YNK1 | -
Endopolyphosphatase (EC 3.6.1.10) (Deoxyadenosine triphosphate phosphohydrolase) (dATP phosphohydrolase) (EC 3.6.1.-) (Exopolyphosphatase) (EC 3.6.1.11) (Phosphate metabolism protein 5) | dATP + H2O -> dADP + H+ + phosphate | cytoplasm | - | PPN1 | -
dADP deamination | dADP + H+ + H2O -> ammonium + dIDP | cytoplasm | - | - | -
3',5'-cyclic-nucleotide phosphodiesterase | 3',5'-cyclic IMP + H2O -> H+ + IMP | cytoplasm | - | PDE2 | -
5'-nucleotidase (IMP) | H2O + IMP -> inosine + phosphate | cytoplasm | - | ISN1 | -
inosine phosphorylase | inosine + phosphate <-> alpha-D-ribose 1-phosphate(2-) + hypoxanthine | cytoplasm | - | PNP1 | -
guanosine phosphorylase | guanosine + phosphate <-> alpha-D-ribose 1-phosphate(2-) + guanine | cytoplasm | - | PNP1 | -
adenosine phosphorylase | adenosine + phosphate <-> adenine + alpha-D-ribose 1-phosphate(2-) | cytoplasm | - | PNP1 | -
adenine phosphoribosyltransferase | adenine + PRPP -> AMP + diphosphate | cytoplasm | - | APT2 or APT1 | -
deoxyguanosine phosphorylase | 2'-deoxyguanosine + phosphate <-> guanine + 2-deoxy-D-ribose 1-phosphate | cytoplasm | - | PNP1 | -
insosine kinase | ATP + inosine -> ADP + H+ + IMP | cytoplasm | - | - | -
adenylosuccinate synthase | GTP + IMP + L-aspartate -> adenylo-succinate + GDP + 2 H+ + phosphate | cytoplasm | - | ADE12 | -
adenylosuccinate lyase | adenylo-succinate <-> AMP + fumarate | cytoplasm | - | ADE13 | -
IMP dehydrogenase | H2O + IMP + NAD -> H+ + NADH + xanthosine-5-phosphate | cytoplasm | - | IMD2 or IMD3 or IMD4 | -
GMP synthase | ATP + H2O + L-glutamine + xanthosine-5-phosphate -> AMP + diphosphate + GMP + 2 H+ + L-glutamate | cytoplasm | - | GUA1 | -
guanylate kinase | ATP + GMP -> ADP + GDP | cytoplasm | - | GUK1 | -
5'-nucleotidase (XMP) | H2O + xanthosine-5-phosphate -> phosphate + xanthosine | cytoplasm | - | - | -
inosine monophosphate cyclohydrolase | phosphoribosyl-formamido-carboxamide <-> H2O + IMP | cytoplasm | - | ADE16 or ADE17 | -
3',5'-cyclic-nucleotide phosphodiesterase | 3',5'-cyclic GMP + H2O -> GMP + H+ | cytoplasm | - | PDE2 | -
3',5'-cyclic-nucleotide phosphodiesterase | 3',5'-cyclic CMP + H2O -> CMP + H+ | cytoplasm | - | PDE2 | -
adenosine monophosphate deaminase | AMP + H+ + H2O -> ammonium + IMP | cytoplasm | - | AMD1 | -
adenylate kinase | AMP + ATP -> 2 ADP | cytoplasm | - | FAP7 or ADK1 | -
allantoinase, reaction | allantoin + H2O <-> allantoate + H+ | cytoplasm | - | DAL1 | -
ATP adenylyltransferase | ADP + ATP + H+ -> P(1),P(4)-bis(5'-adenosyl) tetraphosphate + phosphate | cytoplasm | - | APA2 | -
ATP adenylyltransferase | ADP + GTP + H+ -> P1-(5'-adenosyl),P4-(5'-guanosyl) tetraphosphate + phosphate | cytoplasm | - | APA1 | -
ATP adenylyltransferase | GDP + GTP + H+ -> P(1),P(4)-bis(5'-guanosyl) tetraphosphate + phosphate | cytoplasm | - | APA1 | -
nucleoside diphosphate kinase | ATP + GDP -> ADP + GTP | cytoplasm | - | YNK1 | -
phosphoribosylpyrophosphate amidotransferase | H2O + L-glutamine + PRPP -> 5-phosphoribosylamine + diphosphate + L-glutamate | cytoplasm | - | ADE4 | -
phosphoribosylglycinamidine synthetase | 5-phosphoribosylamine + ATP + L-glycine -> 5-phospho-ribosyl-glycineamide + ADP + H+ + phosphate | cytoplasm | - | ADE57 | -
glycinamide ribotide transformylase | 10-formyl-THF + 5-phospho-ribosyl-glycineamide -> 5'-phosphoribosyl-N-formylglycineamide + H+ + THF | cytoplasm | - | ADE8 | -
5'-phosphoribosylformyl glycinamidine synthetase | 5'-phosphoribosyl-N-formylglycineamide + ATP + H2O + L-glutamine -> 5'-phosphoribosyl-N-formylglycineamidine + ADP + H+ + L-glutamate + phosphate | cytoplasm | - | ADE6 | -
phopshoribosylaminoimidazole synthetase | 5'-phosphoribosyl-N-formylglycineamidine + ATP -> 5'-phosphoribosyl-5-aminoimidazole + ADP + H+ + phosphate | cytoplasm | - | ADE57 | -
phosphoribosylaminoimidazole-carboxylase | 5'-phosphoribosyl-5-aminoimidazole + CO2 -> H+ + phosphoribosyl-carboxy-aminoimidazole | cytoplasm | - | ADE2 | -
phosphoribosyl amino imidazolesuccinocarbozamide synthetase | ATP + L-aspartate + phosphoribosyl-carboxy-aminoimidazole -> 5'-phosphoribosyl-4-(N-succinocarboxamide)-5-aminoimidazole + ADP + 2 H+ + phosphate | cytoplasm | - | ADE1 | -
adenylosuccinate lyase (AICAR) | 5'-phosphoribosyl-4-(N-succinocarboxamide)-5-aminoimidazole -> AICAR + fumarate | cytoplasm | - | ADE13 | -
phosphoribosylaminoimidazolecarboxamide formyltransferase | 10-formyl-THF + AICAR <-> phosphoribosyl-formamido-carboxamide + THF | cytoplasm | - | ADE16 or ADE17 | -
guanosine phosphorylase | guanosine + phosphate <-> alpha-D-ribose 1-phosphate(2-) + guanine | cytoplasm | - | PNP1 | -
ribonucleoside-triphosphate reductase (ATP) | ATP + H+ + TRX1 -> dATP + H2O + TRX1 disulphide | cytoplasm | - | TRX2 | -
ribonucleoside-triphosphate reductase (GTP) | GTP + H+ + TRX1 -> dGTP + H2O + TRX1 disulphide | cytoplasm | - | TRX2 | -
nucleoside-triphosphatase (dGTP) | dGTP + H2O -> dGDP + H+ + phosphate | cytoplasm | - | - | -
deoxyguanylate kinase (dGMP:ATP) | ATP + dGMP <-> ADP + dGDP | cytoplasm | - | GUK1 | -
nucleoside diphosphate kinase | ATP + dGDP -> ADP + dGTP | cytoplasm | - | YNK1 | -
nucleoside-diphosphatase (dGDP) | dGDP + H2O -> dGMP + H+ + phosphate | cytoplasm | - | - | -
ribonucleotide reductase | ADP + H+ + TRX1 -> dADP + H2O + TRX1 disulphide | cytoplasm | - | RNR1 or RNR4 or RNR3 or RNR2 | -
ribonucleotide reductase | ADP + H+ + TRX1 -> dADP + H2O + TRX1 disulphide | cytoplasm | - | RNR1 or RNR4 or RNR3 or RNR2 | -
ribonucleotide reductase | GDP + H+ + TRX1 -> dGDP + H2O + TRX1 disulphide | cytoplasm | - | RNR1 or RNR4 or RNR3 or RNR2 | -
ribonucleotide reductase | GDP + H+ + TRX1 -> dGDP + H2O + TRX1 disulphide | cytoplasm | - | RNR1 or RNR4 or RNR3 or RNR2 | -
5'-nucleotidase (AMP) | AMP + H2O -> adenosine + phosphate | cytoplasm | - | - | -
adenosine kinase | adenosine + ATP -> ADP + AMP + H+ | cytoplasm | - | ADO1 | -
ATP deamination | ATP + H+ + H2O -> ammonium + ITP | cytoplasm | - | - | -
ADP deamination | ADP + H+ + H2O -> ammonium + IDP | cytoplasm | - | - | -
nucleoside diphosphate kinase | ATP + IDP -> ADP + ITP | cytoplasm | - | YNK1 | -
ADP-ribose 1''-phosphate phosphatase (EC 3.1.3.84) (EC 3.2.2.-) ([Protein ADP-ribosylglutamate] hydrolase) | H2O + ADP-D-ribose 1''-phosphate <-> phosphate + ADP-ribose | cytoplasm | - | POA1 or PDL32 | -
ADP-ribose pyrophosphatase (EC 3.6.1.13) (ADP-ribose diphosphatase) (ADP-ribose phosphohydrolase) (Adenosine diphosphoribose pyrophosphatase) (ADPR-PPase) | H2O + ADP-ribose <-> AMP + 2 H+ + D-ribofuranose 5-phosphate | cytoplasm | - | YSA1 | -
Polyphosphate phosphohydrolase | H2O + polyphosphate <-> H+ + 2 phosphate | cytoplasm | - | PPX1 or PPN1 | -
alkaline phosphatase | H2O + guanosine 2'-monophosphate -> guanosine + phosphate | cytoplasm | - | - | -
guanosine kinase | ATP + guanosine -> ADP + GMP + H+ | cytoplasm | - | - | -
Guanosine 3'-phosphate phosphohydrolase | H2O + 3'-GMP -> guanosine + phosphate | cytoplasm | - | - | -
adenosine 3'-phosphate phosphohydrolase | H2O + 3'-AMP -> adenosine + phosphate | cytoplasm | - | - | -
Triphosphate phosphohydrolase | H2O + triphosphate -> diphosphate + phosphate | cytoplasm | - | PPX1 or PPN1 | -
alkaline phosphatase | adenosine 2'-phosphate + H2O -> adenosine + phosphate | cytoplasm | - | - | -

Subsystem: Purine metabolism